One subsystem of AGORA2 Streptococcus mutans KK21, a genome-scale metabolic model of Streptococcus mutans KK21, version 2.01: 23 reactions and 27 genes.

1. 5-deoxyadenosine nuclosidase
   5-Deoxyadenosine + H2O => 5-deoxyribose + Adenine  (cytosol)

2. acetylornithine transaminase, EC 2.6.1.11
   N(2)-acetyl-L-ornithine + 2-Oxoglutarate <=> 2-acetamido-5-oxopentanoate + L-glutamate  (cytosol)
   Genes: D817_RS06670 or WP_002261875.1

3. glutamate 5-kinase, EC 2.7.2.11
   ATP + L-glutamate => ADP + L-Glutamate 5-phosphate  (cytosol)
   Genes: WP_002262085.1 or D817_RS07635

4. Glutamate-5-semialdehyde dehydrogenase, reversible, EC 1.2.1.41
   L-Glutamate 5-phosphate + H+ + NADPH <=> L-Glutamate 5-semialdehyde + NADP+ + phosphate  (cytosol)
   Genes: D817_RS07630

5. ornithine transacetylase, EC 2.3.1.35
   N(2)-acetyl-L-ornithine + L-glutamate <=> N-acetyl-L-glutamate(2-) + Ornithine  (cytosol)
   Genes: D817_RS06680

6. acetylglutamate kinase, EC 2.7.2.8
   N-acetyl-L-glutamate(2-) + ATP => N-acetyl-L-gamma-glutamyl phosphate(3-) + ADP  (cytosol)
   Genes: (WP_002261876.1 or D817_RS06675) or (D817_RS06675 or WP_002261876.1)

7. L-Arginine:glycine amidinotransferase
   4-Aminobutanoate + L-arginine <=> 4-Guanidinobutanoate + Ornithine  (cytosol)
   Genes: D817_RS07445

8. Adenosylmethionine Decarboxylase, EC 4.1.1.50
   S-Adenosyl-L-methionine + H+ => S-Adenosylmethioninamine + CO2  (cytosol)

9. Agmantine deiminase, EC 3.5.3.12
   agmatinium(2+) + H2O => N-Carbamoylputrescine + Ammonium  (cytosol)
   Genes: D817_RS08460 or WP_002262731.1

10. amidase, EC 3.5.1.4
   4-Guanidinobutanamide + H2O => 4-Guanidinobutanoate + Ammonium  (cytosol)
   Genes: D817_RS01040

11. amidase, EC 3.5.1.4
   H2O + 2-Phenylacetamide => Ammonium + phenylacetate  (cytosol)
   Genes: D817_RS01040

12. amidase, EC 3.5.1.4
   Acetamide + H2O => Acetate + Ammonium  (cytosol)
   Genes: D817_RS01040

13. amidase, EC 3.5.1.4
   Acrylamide + H2O => acrylate + Ammonium  (cytosol)
   Genes: D817_RS01040

14. Carbamate kinase, EC 2.7.2.2
   ATP + CO2 + Ammonium <=> ADP + Carbamoyl phosphate + 2 H+  (cytosol)
   Genes: D817_RS08455 or arcC [WP_002262730.1]

15. N-acetylornithine carbamoyltransferase, EC 2.1.3.9
   N(2)-acetyl-L-ornithine + Carbamoyl phosphate => N-Acetyl-L-citrulline + phosphate  (cytosol)
   Genes: D817_RS08360 or WP_002263527.1

16. L-Erythro-4-Hydroxyglutamate:2-Oxoglutarate Aminotransferase, EC 2.6.1.1
   2-Oxoglutarate + erythro-4-hydroxy-L-glutamate(1-) => 4-hydroxy-2-oxoglutarate(2-) + L-glutamate  (cytosol)
   Genes: WP_002263716.1 or D817_RS06040 or D817_RS06800 or D817_RS03790

17. gamma-glutamyl-gamma aminobutyric acid dehydrogenase, EC 1.2.1.-
   gamma-glutamyl-gamma-butyraldehyde + H2O + NADP+ <=> gamma-glutamyl-gamma aminobutyric acid + 2 H+ + NADPH  (cytosol)
   Genes: I6L88_RS04405 [WP_002263802.1] or D817_RS05270

18. Gamma-glutamyl-gamma aminobutyric acid dehydrogenase, NAD, EC 1.2.1.-
   gamma-glutamyl-gamma-butyraldehyde + H2O + NAD+ <=> gamma-glutamyl-gamma aminobutyric acid + 2 H+ + NADH  (cytosol)
   Genes: D817_RS05270 or I6L88_RS04405 [WP_002263802.1]

19. methylthioadenosine nucleosidase, EC 3.2.2.16
   5-Methylthioadenosine + H2O => 5-Methylthio-D-ribose + Adenine  (cytosol)
   Genes: D817_RS02430 and D817_RS02430

20. L-ProlineNADP+ 5-oxidoreductase, EC 1.5.1.2
   NADP+ + L-proline <=> 1-Pyrroline-5-carboxylate + 2 H+ + NADPH  (cytosol)
   Genes: D817_RS00870 or WP_002263447.1

21. L-ProlineNAD+ 5-Oxidoreductase, EC 1.5.1.2, 1.5.99.8
   NAD+ + L-proline => 1-Pyrroline-5-carboxylate + 2 H+ + NADH  (cytosol)
   Genes: WP_002263447.1 or D817_RS00870

22. Spermidine:putrescine 4-aminobutyltransferase
   Putrescine + Spermidine <=> trimethylenediaminium + Homospermidine  (cytosol)
   Genes: D817_RS02230 or WP_002262596.1

23. Putrescine:putrescine 4-aminobutyltransferase (ammonia-forming)
   2 Putrescine <=> Homospermidine + Ammonium  (cytosol)
   Genes: D817_RS02230 or WP_002262596.1

Genes: WP_002261876.1, D817_RS06675, D817_RS08360, WP_002263527.1, D817_RS06670, WP_002261875.1, D817_RS08460, WP_002262731.1, D817_RS01040, D817_RS07445, D817_RS08455, arcC, WP_002263716.1, D817_RS06040, D817_RS06800, D817_RS03790, D817_RS07630, I6L88_RS04405, D817_RS05270, WP_002262085.1, D817_RS07635, D817_RS02430, D817_RS06680, D817_RS00870, WP_002263447.1, D817_RS02230, WP_002262596.1

Subsystem: Arginine and proline metabolism